One subsystem of Gilliamella_apicola_wkB1GF (mSoraya/microbial_interactions), a genome-scale metabolic model of Gilliamella apicola: 27 reactions and 18 genes.
The model file names no subsystems; reactions are grouped by the subsystem or pathway that their identifiers have in BiGG, VMH, KEGG or MetaCyc, so a group may be only a fragment of its pathway.

reaction | equation | compartment | EC | gene rule | PMID
L-alanyl-gamma-L-glutamate peptidase | L-alanine-L-glutamate + H2O => L-Alanine + L-Glutamate | cytosol | 3.4.13.18 | GAPWK_RS06880 | -
Murein D,D-endopeptidase (murein3px4p) (periplasm) | H2O + Two disacharide linked murein units, tripeptide crosslinked tetrapeptide (A2pm->D-ala) (middle of chain) => Two linked disacharide tetrapeptide and tripeptide murein units (uncrosslinked, middle of chain) | periplasm | - | dacB | -
Murein lytic transglycosylase (murein4p3p) (periplasm) | Two linked disacharide tetrapeptide and tripeptide murein units (uncrosslinked, middle of chain) => N-Acetyl-D-glucosamine(anhydrous)N-Acetylmuramyl-tripeptide + N-Acetyl-D-glucosamine(anhydrous)N-Acetylmuramyl-tetrapeptide | periplasm | - | sltY or mltC or mltB or GAPWK_RS07380 or WP_080692489.1 | -
N-Acetyl-D-glucosamine(anhydrous)N-Acetylmuramyl-tripeptide amidase (periplasm) | N-Acetyl-D-glucosamine(anhydrous)N-Acetylmuramyl-tripeptide + H2O => L-alanine-D-glutamate-meso-2,6-diaminoheptanedioate + N-Acetyl-D-glucosamine(anhydrous)N-Acetylmuramic acid | periplasm | - | GAPWK_RS14035 or WP_080692390.1 | -
GlcNAc-anhMurNAc transport in via proton symport (periplasm) | N-Acetyl-D-glucosamine(anhydrous)N-Acetylmuramic acid [periplasm] + H+ [periplasm] => N-Acetyl-D-glucosamine(anhydrous)N-Acetylmuramic acid [cytosol] + H+ [cytosol] | several | - | GAPWK_RS03500 | -
N-Acetyl-D-glucosamine(anhydrous)N-Acetylmuramyl beta -1,4-N-acetylglucosaminidase | N-Acetyl-D-glucosamine(anhydrous)N-Acetylmuramic acid + H2O => N-Acetyl-D-glucosamine + 1,6-anhydrous-N-Acetylmuramate | cytosol | - | nagZ | -
N-acetylglucosamine kinase | N-Acetyl-D-glucosamine + ATP => N-Acetyl-D-glucosamine 6-phosphate + ADP + H+ | cytosol | 2.7.1.59 | - | -
1,6-anhydrous-N-Acetylmuramate kinase | 1,6-anhydrous-N-Acetylmuramate + ATP + H2O => N-acetylmuramate 6-phosphate + ADP + H+ | cytosol | - | GAPWK_RS00065 | -
GlcNAc-anhMurNAc tripeptide transport in via proton symport (periplasm) | N-Acetyl-D-glucosamine(anhydrous)N-Acetylmuramyl-tripeptide [periplasm] + H+ [periplasm] => N-Acetyl-D-glucosamine(anhydrous)N-Acetylmuramyl-tripeptide [cytosol] + H+ [cytosol] | several | - | GAPWK_RS03500 | -
N-Acetyl-D-glucosamine(anhydrous)N-Acetylmuramyl-tripeptide amidase | N-Acetyl-D-glucosamine(anhydrous)N-Acetylmuramyl-tripeptide + H2O => L-alanine-D-glutamate-meso-2,6-diaminoheptanedioate + N-Acetyl-D-glucosamine(anhydrous)N-Acetylmuramic acid | cytosol | - | WP_080692430.1 | -
UDP-N-acetylmuramate:L-alanyl-gamma-D-glutamyl-meso-diaminopimelate ligase | L-alanine-D-glutamate-meso-2,6-diaminoheptanedioate + ATP + UDP-N-acetylmuramate => ADP + H+ + Phosphate + UDP-N-acetylmuramoyl-L-alanyl-D-gamma-glutamyl-meso-2,6-diaminopimelate | cytosol | - | mpl | -
N-Acetyl-D-glucosamine(anhydrous)N-Acetylmuramyl-tripeptide beta -1,4-N-acetylglucosaminidase | N-Acetyl-D-glucosamine(anhydrous)N-Acetylmuramyl-tripeptide + H2O => N-Acetyl-D-glucosamine + 1,6-anhydrous-N-Acetylmuramyl-tripeptide | cytosol | - | nagZ | -
Anhydrous-N-Acetylmuramyl-tripeptide amidase | 1,6-anhydrous-N-Acetylmuramyl-tripeptide + H2O => L-alanine-D-glutamate-meso-2,6-diaminoheptanedioate + 1,6-anhydrous-N-Acetylmuramate | cytosol | - | WP_080692430.1 | -
N-Acetyl-D-glucosamine(anhydrous)N-Acetylmuramyl-tetrapeptide amidase (periplasm) | N-Acetyl-D-glucosamine(anhydrous)N-Acetylmuramyl-tetrapeptide + H2O => L-alanine-D-glutamate-meso-2,6-diaminoheptanedioate-D-alanine + N-Acetyl-D-glucosamine(anhydrous)N-Acetylmuramic acid | periplasm | - | GAPWK_RS14035 or WP_080692390.1 | -
GlcNAc-anhMurNAc tetrapeptide transport in via proton symport (periplasm) | N-Acetyl-D-glucosamine(anhydrous)N-Acetylmuramyl-tetrapeptide [periplasm] + H+ [periplasm] => N-Acetyl-D-glucosamine(anhydrous)N-Acetylmuramyl-tetrapeptide [cytosol] + H+ [cytosol] | several | - | GAPWK_RS03500 | -
N-Acetyl-D-glucosamine(anhydrous)N-Acetylmuramyl-tetrapeptide amidase | N-Acetyl-D-glucosamine(anhydrous)N-Acetylmuramyl-tetrapeptide + H2O => L-alanine-D-glutamate-meso-2,6-diaminoheptanedioate-D-alanine + N-Acetyl-D-glucosamine(anhydrous)N-Acetylmuramic acid | cytosol | - | WP_080692430.1 | -
UDP-N-acetylmuramate:L-alanyl-gamma-D-glutamyl-meso-diaminopimelate-D-alanine ligase | L-alanine-D-glutamate-meso-2,6-diaminoheptanedioate-D-alanine + ATP + UDP-N-acetylmuramate => ADP + H+ + Phosphate + UDP-N-acetylmuramoyl-L-alanyl-D-gamma-glutamyl-meso-2,6-diaminopimelate-D-alanine | cytosol | - | mpl | -
UDP-N-acetylmuramoyl-L-alanyl-D-gamma-glutamyl-meso-2,6-diaminopimelate-D-alanine L,D-carboxypeptidase | H2O + UDP-N-acetylmuramoyl-L-alanyl-D-gamma-glutamyl-meso-2,6-diaminopimelate-D-alanine => D-Alanine + UDP-N-acetylmuramoyl-L-alanyl-D-gamma-glutamyl-meso-2,6-diaminopimelate | cytosol | - | - | -
N-Acetyl-D-glucosamine(anhydrous)N-Acetylmuramyl-tetrapeptide beta -1,4-N-acetylglucosaminidase | N-Acetyl-D-glucosamine(anhydrous)N-Acetylmuramyl-tetrapeptide + H2O => N-Acetyl-D-glucosamine + 1,6-anhydrous-N-Acetylmuramyl-tetrapeptide | cytosol | - | nagZ | -
Anhydrous-N-Acetylmuramyl-tetrapeptide amidase | 1,6-anhydrous-N-Acetylmuramyl-tetrapeptide + H2O => L-alanine-D-glutamate-meso-2,6-diaminoheptanedioate-D-alanine + 1,6-anhydrous-N-Acetylmuramate | cytosol | - | WP_080692430.1 | -
Murein D,D-endopeptidase (murein5px4p) (periplasm) | H2O + Two disacharide linked murein units, pentapeptide crosslinked tetrapeptide (A2pm->D-ala) (middle of chain) => Two linked disacharide pentapeptide and tetrapeptide murein units (uncrosslinked, middle of chain) | periplasm | - | dacB | -
Murein D,D-endopeptidase (murein4px4px4p) (periplasm) | H2O + Three disacharide linked murein units (tetrapeptide crosslinked tetrapeptide (A2pm->D-ala) & tetrapeptide corsslinked tetrapeptide (A2pm->D-ala)) (middle of chain) => Three disacharide linked murein units (tetrapeptide crosslinked tetrapeptide (A2pm->D-ala), one uncrosslinked tetrapaptide) (middle of chain) | periplasm | - | dacB | -
Murein lytic transglycosylase (murein4px4p4p) (periplasm) | Three disacharide linked murein units (tetrapeptide crosslinked tetrapeptide (A2pm->D-ala), one uncrosslinked tetrapaptide) (middle of chain) => N-Acetyl-D-glucosamine(anhydrous)N-Acetylmuramyl-tetrapeptide + Two disacharide linked murein units, tetrapeptide corsslinked tetrapeptide (A2pm->D-ala) (middle of chain) | periplasm | - | sltY or mltC or mltB or GAPWK_RS07380 or WP_080692489.1 | -
Murein D,D-endopeptidase (murein4px4p) (periplasm) | H2O + Two disacharide linked murein units, tetrapeptide corsslinked tetrapeptide (A2pm->D-ala) (middle of chain) => Two linked disacharide tetrapeptide murein units (uncrosslinked, middle of chain) | periplasm | - | dacB | -
Murein lytic transglycosylase (murein4p4p) (periplasm) | Two linked disacharide tetrapeptide murein units (uncrosslinked, middle of chain) => 2 N-Acetyl-D-glucosamine(anhydrous)N-Acetylmuramyl-tetrapeptide | periplasm | - | sltY or mltC or mltB or GAPWK_RS07380 or WP_080692489.1 | -
Murein L,D-endopeptidase (murein5px3p) (periplasm) | H2O + Two disacharide linked murein units, pentapeptide corsslinked tripeptide (A2pm->A2pm) (middle of chain) => Two linked disacharide pentapeptide and tripeptide murein units (uncrosslinked, middle of chain) | periplasm | - | envC or bepA or sppA or mepM | -
Murein lytic transglycosylase (murein3p3p) (periplasm) | Two linked disacharide tripeptide murein units (uncrosslinked, middle of chain) => 2 N-Acetyl-D-glucosamine(anhydrous)N-Acetylmuramyl-tripeptide | periplasm | - | sltY or mltC or mltB or GAPWK_RS07380 or WP_080692489.1 | -

Subsystem: Murein Recycling